Glycerophospholipid metabolism in Escherichia coli P0299483 3 (part 2 of 2)
Subsystem of AGORA2 Escherichia coli P0299483 3, a genome-scale metabolic model of Escherichia coli P0299483 3, version 2.01. It holds 190 reactions and 29 genes.

reaction | equation | compartment | EC | gene rule | PMID
PGSAAI17: anteisoheptadecanoyl-CDPdiacylglycerolsn-glycerol-3-phosphate 3-phosphatidyltransferase | CDP-1,2-dianteisoheptadecanoylglycerol (14-methyl-hexadecanoyl, anteiso-C17) + Glycerol 3-phosphate => CMP + H+ + Phosphatidylglycerophosphate (14-methyl-hexadecanoyl, anteiso-C17) | cytosol | 2.7.8.5 | ECP02994833_RS15215 or ECP02994833_RS12780 | -
PGPPAI17: anteisoheptadecanoyl-Phosphatidylglycerophosphate phosphohydrolase | H2O + Phosphatidylglycerophosphate (14-methyl-hexadecanoyl, anteiso-C17) => Phosphatidylglycerol (14-methyl-hexadecanoyl, anteiso-C17) + phosphate | cytosol | 3.1.3.27 | ECP02994833_RS20005 or ECP02994833_RS15705 | -
PSSAAI17: anteisoheptadecanoyl-CDPdiacylglycerol-serine O-phosphatidyltransferase | CDP-1,2-dianteisoheptadecanoylglycerol (14-methyl-hexadecanoyl, anteiso-C17) + L-serine => CMP + H+ + Phosphatidylserine (14-methyl-hexadecanoyl, anteiso-C17) | cytosol | 2.7.8.8 | ECP02994833_RS09250 | -
PSDAI17: anteisoheptadecanoyl-phosphatidylserine decarboxylase | H+ + Phosphatidylserine (14-methyl-hexadecanoyl, anteiso-C17) => CO2 + Phosphatidylethanolamine (14-methyl-hexadecanoyl, anteiso-C17) | cytosol | 4.1.1.65 | ECP02994833_RS01585 | -
G3PATI14: isotetradecanoyl-glycerol-3-phosphate O-acyltransferase | Glycerol 3-phosphate + H+ + fa1coa,Iso-C14:0 CoA Isotetradecanoyl-CoA => 1-isotetradecanoyl-sn-glycerol 3-phosphate (12-methyl-tridecanoyl, iso-C14) + CoA | cytosol | 2.3.1.15 | ECP02994833_RS02165 or (ECP02994833_RS06745 and ECP02994833_RS16565) | -
ACOAAGPATI14: isotetradecanoyl-1-acylglycerol-3-phosphate O-acyltransferase | 1-isotetradecanoyl-sn-glycerol 3-phosphate (12-methyl-tridecanoyl, iso-C14) + fa1coa,Iso-C14:0 CoA Isotetradecanoyl-CoA => CoA + H+ + 1,2-diisotetradecanoyl-sn-glycerol 3-phosphate (12-methyl-tridecanoyl, iso-C14) | cytosol | 2.3.1.51 | ECP02994833_RS06920 | -
DASYNI14: isotetradecanoyl-phosphatidate cytidylyltransferase | CTP + H+ + 1,2-diisotetradecanoyl-sn-glycerol 3-phosphate (12-methyl-tridecanoyl, iso-C14) => CDP-1,2-diisotetradecanoylglycerol (12-methyl-tridecanoyl, iso-C14) + Diphosphate | cytosol | 2.7.7.41 | ECP02994833_RS15210 or ECP02994833_RS0123645 | -
PGSAI14: isotetradecanoyl-CDPdiacylglycerolsn-glycerol-3-phosphate 3-phosphatidyltransferase | CDP-1,2-diisotetradecanoylglycerol (12-methyl-tridecanoyl, iso-C14) + Glycerol 3-phosphate => CMP + H+ + Phosphatidylglycerophosphate (12-methyltridecanoyl, iso-C14) | cytosol | 2.7.8.5 | ECP02994833_RS15215 or ECP02994833_RS12780 | -
PGPPI14: isotetradecanoyl-Phosphatidylglycerophosphate phosphohydrolase | H2O + Phosphatidylglycerophosphate (12-methyltridecanoyl, iso-C14) => Phosphatidylglycerol (12-methyltridecanoyl, iso-C14) + phosphate | cytosol | 3.1.3.27 | ECP02994833_RS20005 or ECP02994833_RS15705 | -
PSSAI14: isotetradecanoyl-CDPdiacylglycerol-serine O-phosphatidyltransferase | CDP-1,2-diisotetradecanoylglycerol (12-methyl-tridecanoyl, iso-C14) + L-serine => CMP + H+ + Phosphatidylserine (12-methyl-tridecanoyl, iso-C14) | cytosol | 2.7.8.8 | ECP02994833_RS09250 | -
PSDI14: isotetradecanoyl-phosphatidylserine decarboxylase | H+ + Phosphatidylserine (12-methyl-tridecanoyl, iso-C14) => CO2 + Phosphatidylethanolamine (12-methyl-tridecanoyl, iso-C14) | cytosol | 4.1.1.65 | ECP02994833_RS01585 | -
G3PATI15: isopentadecanoyl-glycerol-3-phosphate O-acyltransferase | Glycerol 3-phosphate + H+ + fa3coa,Iso-C15:0 CoA Isopentadecanoyl-CoA => 1-isopentadecanoyl-sn-glycerol 3-phosphate (13-methyl-tetradecanoyl, iso-C15) + CoA | cytosol | 2.3.1.15 | ECP02994833_RS02165 or (ECP02994833_RS06745 and ECP02994833_RS16565) | -
ACOAAGPATI15: isopentadecanoyl-1-acylglycerol-3-phosphate O-acyltransferase | 1-isopentadecanoyl-sn-glycerol 3-phosphate (13-methyl-tetradecanoyl, iso-C15) + fa3coa,Iso-C15:0 CoA Isopentadecanoyl-CoA => CoA + H+ + 1,2-diisopentadecanoyl-sn-glycerol 3-phosphate (13-methyl-tetradecanoyl, iso-C15) | cytosol | 2.3.1.51 | ECP02994833_RS06920 | -
DASYNI15: isopentadecanoyl-phosphatidate cytidylyltransferase | CTP + H+ + 1,2-diisopentadecanoyl-sn-glycerol 3-phosphate (13-methyl-tetradecanoyl, iso-C15) => CDP-1,2-diisopentadecanoylglycerol (13-methyl-tetradecanoyl, iso-C15) + Diphosphate | cytosol | 2.7.7.41 | ECP02994833_RS15210 or ECP02994833_RS0123645 | -
PGSAI15: isopentadecanoyl-CDPdiacylglycerolsn-glycerol-3-phosphate 3-phosphatidyltransferase | CDP-1,2-diisopentadecanoylglycerol (13-methyl-tetradecanoyl, iso-C15) + Glycerol 3-phosphate => CMP + H+ + Phosphatidylglycerophosphate (13-methyltetradecanoyl, iso-C15) | cytosol | 2.7.8.5 | ECP02994833_RS15215 or ECP02994833_RS12780 | -
PGPPI15: isopentadecanoyl-Phosphatidylglycerophosphate phosphohydrolase | H2O + Phosphatidylglycerophosphate (13-methyltetradecanoyl, iso-C15) => Phosphatidylglycerol (13-methyltetradecanoyl, iso-C15) + phosphate | cytosol | 3.1.3.27 | ECP02994833_RS20005 or ECP02994833_RS15705 | -
PSSAI15: isopentadecanoyl-CDPdiacylglycerol-serine O-phosphatidyltransferase | CDP-1,2-diisopentadecanoylglycerol (13-methyl-tetradecanoyl, iso-C15) + L-serine => CMP + H+ + Phosphatidylserine (13-methyl-tetradecanoyl, iso-C15) | cytosol | 2.7.8.8 | ECP02994833_RS09250 | -
PSDI15: isopentadecanoyl-phosphatidylserine decarboxylase | H+ + Phosphatidylserine (13-methyl-tetradecanoyl, iso-C15) => CO2 + Phosphatidylethanolamine (13-methyl-tetradecanoyl, iso-C15) | cytosol | 4.1.1.65 | ECP02994833_RS01585 | -
G3PATI16: isohexadecanoyl-glycerol-3-phosphate O-acyltransferase | Glycerol 3-phosphate + H+ + fa6coa,Iso-C16:0 CoA Isohexadecanoyl-CoA => 1-isohexadecanoyl-sn-glycerol 3-phosphate (14-methyl-pentadecanoyl, iso-C16) + CoA | cytosol | 2.3.1.15 | ECP02994833_RS02165 or (ECP02994833_RS06745 and ECP02994833_RS16565) | -
ACOAAGPATI16: isohexadecanoyl-1-acylglycerol-3-phosphate O-acyltransferase | 1-isohexadecanoyl-sn-glycerol 3-phosphate (14-methyl-pentadecanoyl, iso-C16) + fa6coa,Iso-C16:0 CoA Isohexadecanoyl-CoA => CoA + H+ + 1,2-diisohexadecanoyl-sn-glycerol 3-phosphate (14-methyl-pentadecanoyl, iso-C16) | cytosol | 2.3.1.51 | ECP02994833_RS06920 | -
DASYNI16: isohexadecanoyl-phosphatidate cytidylyltransferase | CTP + H+ + 1,2-diisohexadecanoyl-sn-glycerol 3-phosphate (14-methyl-pentadecanoyl, iso-C16) => CDP-1,2-diisohexadecanoylglycerol (14-methyl-pentadecanoyl, iso-C16) + Diphosphate | cytosol | 2.7.7.41 | ECP02994833_RS0123645 or ECP02994833_RS15210 | -
PGSAI16: isohexadecanoyl-CDPdiacylglycerolsn-glycerol-3-phosphate 3-phosphatidyltransferase | CDP-1,2-diisohexadecanoylglycerol (14-methyl-pentadecanoyl, iso-C16) + Glycerol 3-phosphate => CMP + H+ + Phosphatidylglycerophosphate (14-methylpentadecanoyl, iso-C16) | cytosol | 2.7.8.5 | ECP02994833_RS12780 or ECP02994833_RS15215 | -
PGPPI16: isohexadecanoyl-Phosphatidylglycerophosphate phosphohydrolase | H2O + Phosphatidylglycerophosphate (14-methylpentadecanoyl, iso-C16) => Phosphatidylglycerol (14-methylpentadecanoyl, iso-C16) + phosphate | cytosol | 3.1.3.27 | ECP02994833_RS20005 or ECP02994833_RS15705 | -
PSSAI16: isohexadecanoyl-CDPdiacylglycerol-serine O-phosphatidyltransferase | CDP-1,2-diisohexadecanoylglycerol (14-methyl-pentadecanoyl, iso-C16) + L-serine => CMP + H+ + Phosphatidylserine (14-methyl-pentadecanoyl, iso-C16) | cytosol | 2.7.8.8 | ECP02994833_RS09250 | -
PSDI16: isohexadecanoyl-phosphatidylserine decarboxylase | H+ + Phosphatidylserine (14-methyl-pentadecanoyl, iso-C16) => CO2 + Phosphatidylethanolamine (14-methyl-pentadecanoyl, iso-C16) | cytosol | 4.1.1.65 | ECP02994833_RS01585 | -
G3PATI17: isoheptadecanoyl-glycerol-3-phosphate O-acyltransferase | Glycerol 3-phosphate + fa11coa, Iso-C17:0 CoA Isoheptadecanoyl-CoA => 1-isoheptadecanoyl-sn-glycerol 3-phosphate (15-methyl-hexadecanoyl, iso-C17) + CoA | cytosol | 2.3.1.15 | ECP02994833_RS02165 or (ECP02994833_RS16565 and ECP02994833_RS06745) | -
ACOAAGPATI17: isoheptadecanoyl-1-acylglycerol-3-phosphate O-acyltransferase | 1-isoheptadecanoyl-sn-glycerol 3-phosphate (15-methyl-hexadecanoyl, iso-C17) + fa11coa, Iso-C17:0 CoA Isoheptadecanoyl-CoA => CoA + 1,2-diisoheptadecanoyl-sn-glycerol 3-phosphate (15-methyl-hexadecanoyl, iso-C17) | cytosol | 2.3.1.51 | ECP02994833_RS06920 | -
DASYNI17: isoheptadecanoyl-phosphatidate cytidylyltransferase | CTP + H+ + 1,2-diisoheptadecanoyl-sn-glycerol 3-phosphate (15-methyl-hexadecanoyl, iso-C17) => CDP-1,2-diisoheptadecanoylglycerol (15-methyl-hexadecanoyl, iso-C17) + Diphosphate | cytosol | 2.7.7.41 | ECP02994833_RS15210 or ECP02994833_RS0123645 | -
PGSAI17: isoheptadecanoyl-CDPdiacylglycerolsn-glycerol-3-phosphate 3-phosphatidyltransferase | CDP-1,2-diisoheptadecanoylglycerol (15-methyl-hexadecanoyl, iso-C17) + Glycerol 3-phosphate => CMP + H+ + Phosphatidylglycerophosphate (15-methyl-hexadecanoyl, iso-C17) | cytosol | 2.7.8.5 | ECP02994833_RS12780 or ECP02994833_RS15215 | -
PGPPI17: isoheptadecanoyl-Phosphatidylglycerophosphate phosphohydrolase | H2O + Phosphatidylglycerophosphate (15-methyl-hexadecanoyl, iso-C17) => Phosphatidylglycerol (15-methyl-hexadecanoyl, iso-C17) + phosphate | cytosol | 3.1.3.27 | ECP02994833_RS20005 or ECP02994833_RS15705 | -
PSSAI17: isoheptadecanoyl-CDPdiacylglycerol-serine O-phosphatidyltransferase | CDP-1,2-diisoheptadecanoylglycerol (15-methyl-hexadecanoyl, iso-C17) + L-serine => CMP + H+ + Phosphatidylserine (15-methyl-hexadecanoyl, iso-C17) | cytosol | 2.7.8.8 | ECP02994833_RS09250 | -
PSDI17: isoheptadecanoyl-phosphatidylserine decarboxylase | H+ + Phosphatidylserine (15-methyl-hexadecanoyl, iso-C17) => CO2 + Phosphatidylethanolamine (15-methyl-hexadecanoyl, iso-C17) | cytosol | 4.1.1.65 | ECP02994833_RS01585 | -
G3PD1: Glycerol-3-Phosphate Dehydrogenase (NAD) | Glycerol 3-phosphate + NAD+ <=> Dihydroxyacetone phosphate + H+ + NADH | cytosol | 1.1.1.94 | ECP02994833_RS04140 | -
ALKP: Alkaline Phosphatase | Dihydroxyacetone phosphate + H2O => glycerone + phosphate | cytosol | 3.1.3.1 | ECP02994833_RS20170 | -
G3PD2: glycerol-3-phosphate dehydrogenase (NADP) | Glycerol 3-phosphate + NADP+ => Dihydroxyacetone phosphate + H+ + NADPH | cytosol | 1.1.1.94 | ECP02994833_RS04140 | -
G3PD5: glycerol-3-phosphate dehydrogenase (ubiquinone-8) | Glycerol 3-phosphate + Ubiquinone-8 => Dihydroxyacetone phosphate + Ubiquinol-8 | cytosol | 1.1.99.5 | ECP02994833_RS05095 or (ECP02994833_RS11140 and ECP02994833_RS11135) | -
G3PD6: glycerol-3-phosphate dehydrogenase (menaquinone-8) | Glycerol 3-phosphate + Menaquinone 8 => Dihydroxyacetone phosphate + Menaquinol 8 | cytosol | 1.1.99.5 | ECP02994833_RS05095 or (ECP02994833_RS11135 and ECP02994833_RS11140) | -
G3PD7: glycerol-3-phosphate dehydrogenase (demethylmenaquinone-8) | 2-Demethylmenaquinone 8 + Glycerol 3-phosphate => 2-Demethylmenaquinol 8 + Dihydroxyacetone phosphate | cytosol | 1.1.99.5 | ECP02994833_RS05095 or (ECP02994833_RS11140 and ECP02994833_RS11135) | -
G3PD8i: glycerol 3 phosphate dehydrogenase FAD irreversible | FAD + Glycerol 3-phosphate => Dihydroxyacetone phosphate + FADH2 | cytosol | - | ECP02994833_RS11135 or ECP02994833_RS05095 or ECP02994833_RS11140 | -
PSSA140: Phosphatidylserine syntase (n-C14:0) | CDP-1,2-ditetradecanoylglycerol + L-serine => CMP + H+ + phosphatidylserine (ditetradecanoyl, n-C14:0) | cytosol | 2.7.8.8 | ECP02994833_RS09250 | -
PSD140: Phosphatidylserine decarboxylase (n-C14:0) | H+ + phosphatidylserine (ditetradecanoyl, n-C14:0) => CO2 + phosphatidylethanolamine (ditetradecanoyl, n-C14:0) | cytosol | 4.1.1.65 | ECP02994833_RS01585 | -
CHCOAL: 6-carboxyhexanoate-CoA ligase | ATP + CoA + Pimelate => AMP + Pimeloyl-CoA + Diphosphate | cytosol | 6.2.1.14 | - | -
DAGK120: diacylglycerol kinase (n-C12:0) | 1,2-Diacyl-sn-glycerol (didodecanoyl, n-C12:0) + ATP => ADP + H+ + 1,2-didodecanoyl-sn-glycerol 3-phosphate | cytosol | 2.7.1.107 | ECP02994833_RS02160 | -
DAGK140: diacylglycerol kinase (n-C14:0) | 1,2-Diacyl-sn-glycerol (ditetradecanoyl, n-C14:0) + ATP => ADP + H+ + 1,2-ditetradecanoyl-sn-glycerol 3-phosphate | cytosol | 2.7.1.107 | ECP02994833_RS02160 | -
DAGK141: diacylglycerol kinase (n-C14:1) | 1,2-Diacyl-sn-glycerol (ditetradec-7-enoyl, n-C14:1) + ATP => ADP + H+ + 1,2-ditetradec-7-enoyl-sn-glycerol 3-phosphate | cytosol | 2.7.1.107 | ECP02994833_RS02160 | -
DAGK160: diacylglycerol kinase (n-C16:0) | 1,2-Diacyl-sn-glycerol (dihexadecanoyl, n-C16:0) + ATP => ADP + H+ + 1,2-dihexadecanoyl-sn-glycerol 3-phosphate | cytosol | 2.7.1.107 | ECP02994833_RS02160 | -
DAGK161: diacylglycerol kinase (n-C16:1) | 1,2-Diacyl-sn-glycerol (dihexadec-9-enoyl, n-C16:1) + ATP => ADP + H+ + 1,2-dihexadec-9-enoyl-sn-glycerol 3-phosphate | cytosol | 2.7.1.107 | ECP02994833_RS02160 | -
DAGK180: diacylglycerol kinase (n-C18:0) | 1,2-Diacyl-sn-glycerol (dioctadecanoyl, n-C18:0) + ATP => ADP + H+ + 1,2-dioctadecanoyl-sn-glycerol 3-phosphate | cytosol | 2.7.1.107 | ECP02994833_RS02160 | -
DAGK181: diacylglycerol kinase (n-C18:1) | 1,2-Diacyl-sn-glycerol (dioctadec-11-enoyl, n-C18:1) + ATP => ADP + H+ + 1,2-dioctadec-11-enoyl-sn-glycerol 3-phosphate | cytosol | 2.7.1.107 | ECP02994833_RS02160 | -
GPDDA1: Glycerophosphodiester Phosphodiesterase (Glycerophosphocholine) | sn-Glycero-3-phosphocholine + H2O => Choline + Glycerol 3-phosphate + H+ | cytosol | 3.1.4.2, 3.1.4.46 | ECP02994833_RS04985 or ECP02994833_RS11150 | -
IAHDGK: anteisoheptadecanoyl-Diacylglycerol kinase | 1,2-Dianteisoheptadecanoyl-sn-glycerol + ATP => ADP + H+ + 1,2-dianteisoheptadecanoyl-sn-glycerol 3-phosphate (14-methyl-hexadecanoyl, anteiso-C17) | cytosol | 2.7.1.107 | ECP02994833_RS02160 | -
IAPDGK: anteisopentadecanoyl-Diacylglycerol kinase | 1,2-Dianteisopentadecanoyl-sn-glycerol + ATP => ADP + H+ + 1,2-dianteisopentadecanoyl-sn-glycerol 3-phosphate (12-methyl-tetradecanoyl, anteiso-C15) | cytosol | 2.7.1.107 | ECP02994833_RS02160 | -
IHDGK: isoheptadecanoyl-Diacylglycerol kinase | 1,2-Diisoheptadecanoyl-sn-glycerol + ATP => ADP + H+ + 1,2-diisoheptadecanoyl-sn-glycerol 3-phosphate (15-methyl-hexadecanoyl, iso-C17) | cytosol | 2.7.1.107 | ECP02994833_RS02160 | -
IHXDGK: isohexadecanoyl-Diacylglycerol kinase | 1,2-Diisohexadecanoyl-sn-glycerol + ATP => ADP + H+ + 1,2-diisohexadecanoyl-sn-glycerol 3-phosphate (14-methyl-pentadecanoyl, iso-C16) | cytosol | 2.7.1.107 | ECP02994833_RS02160 | -
IPDGK: isopentadecanoyl-Diacylglycerol kinase | 1,2-Diisopentadecanoyl-sn-glycerol + ATP => ADP + H+ + 1,2-diisopentadecanoyl-sn-glycerol 3-phosphate (13-methyl-tetradecanoyl, iso-C15) | cytosol | 2.7.1.107 | ECP02994833_RS02160 | -
ITDGK: isotetradecanoyl-Diacylglycerol kinase | 1,2-Diisotetradecanoyl-sn-glycerol + ATP => ADP + H+ + 1,2-diisotetradecanoyl-sn-glycerol 3-phosphate (12-methyl-tridecanoyl, iso-C14) | cytosol | 2.7.1.107 | ECP02994833_RS02160 | -
LPLIPAL1E120: Lysophospholipase L1 (2-acylglycerophosphoethanolamine, n-C12:0) | 1-Acyl-sn-glycero-3-phosphoethanolamine (n-C12:0) + H2O => laurate + sn-Glycero-3-phosphoethanolamine + H+ | cytosol | 3.1.1.5 | ECP02994833_RS03025 | -
GPDDA2: Glycerophosphodiester phosphodiesterase (Glycerophosphoethanolamine) | sn-Glycero-3-phosphoethanolamine + H2O => Ethanolamine + Glycerol 3-phosphate + H+ | cytosol | 3.1.4.46 | ECP02994833_RS04985 or ECP02994833_RS11150 | -
LPLIPAL1E140: Lysophospholipase L1 (2-acylglycerophosphoethanolamine, n-C14:0) | 1-Acyl-sn-glycero-3-phosphoethanolamine (n-C14:0) + H2O => sn-Glycero-3-phosphoethanolamine + H+ + tetradecanoate (n-C14:0) | cytosol | 3.1.1.5 | ECP02994833_RS03025 | -
LPLIPAL1E141: Lysophospholipase L1 (2-acylglycerophosphoethanolamine, n-C14:1) | 1-Acyl-sn-glycero-3-phosphoethanolamine (n-C14:1) + H2O => sn-Glycero-3-phosphoethanolamine + H+ + tetradecenoate (n-C14:1) | cytosol | 3.1.1.5 | ECP02994833_RS03025 | -
LPLIPAL1E160: Lysophospholipase L1 (2-acylglycerophosphoethanolamine, n-C16:0) | 1-Acyl-sn-glycero-3-phosphoethanolamine (n-C16:0) + H2O => sn-Glycero-3-phosphoethanolamine + H+ + Hexadecanoate (n-C16:0) | cytosol | 3.1.1.5 | ECP02994833_RS03025 | -
LPLIPAL1E161: Lysophospholipase L1 (2-acylglycerophosphoethanolamine, n-C16:1) | 1-Acyl-sn-glycero-3-phosphoethanolamine (n-C16:1) + H2O => sn-Glycero-3-phosphoethanolamine + H+ + Hexadecenoate (n-C16:1) | cytosol | 3.1.1.5 | ECP02994833_RS03025 | -
LPLIPAL1E180: Lysophospholipase L1 (2-acylglycerophosphoethanolamine, n-C18:0) | 1-Acyl-sn-glycero-3-phosphoethanolamine (n-C18:0) + H2O => sn-Glycero-3-phosphoethanolamine + H+ + octadecanoate (n-C18:0) | cytosol | 3.1.1.5 | ECP02994833_RS03025 | -
LPLIPAL1E181: Lysophospholipase L1 (2-acylglycerophosphoethanolamine, n-C18:1) | 1-Acyl-sn-glycero-3-phosphoethanolamine (n-C18:1) + H2O => sn-Glycero-3-phosphoethanolamine + H+ + octadecenoate (n-C18:1) | cytosol | 3.1.1.5 | ECP02994833_RS03025 | -
LPLIPAL1G120: Lysophospholipase L1 (2-acylglycerophosphoglycerol, n-C12:0) | 1-Acyl-sn-glycero-3-phosphoglycerol (n-C12:0) + H2O => laurate + Glycerophosphoglycerol + H+ | cytosol | 3.1.1.5 | ECP02994833_RS03025 | -
GPDDA4: Glycerophosphodiester phosphodiesterase (Glycerophosphoglycerol) | Glycerophosphoglycerol + H2O => Glycerol 3-phosphate + Glycerol + H+ | cytosol | 3.1.4.46 | ECP02994833_RS04985 or ECP02994833_RS11150 | -
LPLIPAL1G140: Lysophospholipase L1 (2-acylglycerophosphoglycerol, n-C14:0) | 1-Acyl-sn-glycero-3-phosphoglycerol (n-C14:0) + H2O => Glycerophosphoglycerol + H+ + tetradecanoate (n-C14:0) | cytosol | 3.1.1.5 | ECP02994833_RS03025 | -
LPLIPAL1G141: Lysophospholipase L1 (2-acylglycerophosphoglycerol, n-C14:1) | 1-Acyl-sn-glycero-3-phosphoglycerol (n-C14:1) + H2O => Glycerophosphoglycerol + H+ + tetradecenoate (n-C14:1) | cytosol | 3.1.1.5 | ECP02994833_RS03025 | -
LPLIPAL1G160: Lysophospholipase L1 (2-acylglycerophosphoglycerol, n-C16:0) | 1-Acyl-sn-glycero-3-phosphoglycerol (n-C16:0) + H2O => Glycerophosphoglycerol + H+ + Hexadecanoate (n-C16:0) | cytosol | 3.1.1.5 | ECP02994833_RS03025 | -
LPLIPAL1G161: Lysophospholipase L1 (2-acylglycerophosphoglycerol, n-C16:1) | 1-Acyl-sn-glycero-3-phosphoglycerol (n-C16:1) + H2O => Glycerophosphoglycerol + H+ + Hexadecenoate (n-C16:1) | cytosol | 3.1.1.5 | ECP02994833_RS03025 | -
LPLIPAL1G180: Lysophospholipase L1 (2-acylglycerophosphoglycerol, n-C18:0) | 1-Acyl-sn-glycero-3-phosphoglycerol (n-C18:0) + H2O => Glycerophosphoglycerol + H+ + octadecanoate (n-C18:0) | cytosol | 3.1.1.5 | ECP02994833_RS03025 | -
LPLIPAL1G181: Lysophospholipase L1 (2-acylglycerophosphoglycerol, n-C18:1) | 1-Acyl-sn-glycero-3-phosphoglycerol (n-C18:1) + H2O => Glycerophosphoglycerol + H+ + octadecenoate (n-C18:1) | cytosol | 3.1.1.5 | ECP02994833_RS03025 | -
LPLIPAL2A120: Lysophospholipase L2 (2-acylglycerophosphotidate, n-C12:0) | 2-dodecanoyl-sn-glycerol 3-phosphate + H2O => laurate + Glycerol 3-phosphate + 2 H+ | cytosol | 3.1.1.5 | ECP02994833_RS03025 | -
LPLIPAL2A140: Lysophospholipase L2 (2-acylglycerophosphotidate, n-C14:0) | 2-tetradecanoyl-sn-glycerol 3-phosphate + H2O => Glycerol 3-phosphate + 2 H+ + tetradecanoate (n-C14:0) | cytosol | 3.1.1.5 | ECP02994833_RS03025 | -
LPLIPAL2A141: Lysophospholipase L2 (2-acylglycerophosphotidate, n-C14:1) | 2-tetradec-7-enoyl-sn-glycerol 3-phosphate + H2O => Glycerol 3-phosphate + 2 H+ + tetradecenoate (n-C14:1) | cytosol | 3.1.1.5 | ECP02994833_RS03025 | -
LPLIPAL2A160: Lysophospholipase L2 (2-acylglycerophosphotidate, n-C16:0) | 2-hexadecanoyl-sn-glycerol 3-phosphate + H2O => Glycerol 3-phosphate + 2 H+ + Hexadecanoate (n-C16:0) | cytosol | 3.1.1.5 | ECP02994833_RS03025 | -
LPLIPAL2A161: Lysophospholipase L2 (2-acylglycerophosphotidate, n-C16:1) | 2-hexadec-9-enoyl-sn-glycerol 3-phosphate + H2O => Glycerol 3-phosphate + 2 H+ + Hexadecenoate (n-C16:1) | cytosol | 3.1.1.5 | ECP02994833_RS03025 | -
LPLIPAL2A180: Lysophospholipase L2 (2-acylglycerophosphotidate, n-C18:0) | 2-octadecanoyl-sn-glycerol 3-phosphate + H2O => Glycerol 3-phosphate + 2 H+ + octadecanoate (n-C18:0) | cytosol | 3.1.1.5 | ECP02994833_RS03025 | -
LPLIPAL2A181: Lysophospholipase L2 (2-acylglycerophosphotidate, n-C18:1) | 2-octadec-11-enoyl-sn-glycerol 3-phosphate + H2O => Glycerol 3-phosphate + 2 H+ + octadecenoate (n-C18:1) | cytosol | 3.1.1.5 | ECP02994833_RS03025 | -
LPLIPAL2E120: Lysophospholipase L2 (2-acylglycerophosphoethanolamine, n-C12:0) | 2-Acyl-sn-glycero-3-phosphoethanolamine (n-C12:0) + H2O => laurate + sn-Glycero-3-phosphoethanolamine + H+ | cytosol | 3.1.1.5 | ECP02994833_RS03025 | -
LPLIPAL2E140: Lysophospholipase L2 (2-acylglycerophosphoethanolamine, n-C14:0) | 2-Acyl-sn-glycero-3-phosphoethanolamine (n-C14:0) + H2O => sn-Glycero-3-phosphoethanolamine + H+ + tetradecanoate (n-C14:0) | cytosol | 3.1.1.5 | ECP02994833_RS03025 | -
LPLIPAL2E141: Lysophospholipase L2 (2-acylglycerophosphoethanolamine, n-C14:1) | 2-Acyl-sn-glycero-3-phosphoethanolamine (n-C14:1) + H2O => sn-Glycero-3-phosphoethanolamine + H+ + tetradecenoate (n-C14:1) | cytosol | 3.1.1.5 | ECP02994833_RS03025 | -
LPLIPAL2E160: Lysophospholipase L2 (2-acylglycerophosphoethanolamine, n-C16:0) | 2-Acyl-sn-glycero-3-phosphoethanolamine (n-C16:0) + H2O => sn-Glycero-3-phosphoethanolamine + H+ + Hexadecanoate (n-C16:0) | cytosol | 3.1.1.5 | ECP02994833_RS03025 | -
LPLIPAL2E161: Lysophospholipase L2 (2-acylglycerophosphoethanolamine, n-C16:1) | 2-Acyl-sn-glycero-3-phosphoethanolamine (n-C16:1) + H2O => sn-Glycero-3-phosphoethanolamine + H+ + Hexadecenoate (n-C16:1) | cytosol | 3.1.1.5 | ECP02994833_RS03025 | -
LPLIPAL2E180: Lysophospholipase L2 (2-acylglycerophosphoethanolamine, n-C18:0) | 2-Acyl-sn-glycero-3-phosphoethanolamine (n-C18:0) + H2O => sn-Glycero-3-phosphoethanolamine + H+ + octadecanoate (n-C18:0) | cytosol | 3.1.1.5 | ECP02994833_RS03025 | -
LPLIPAL2E181: Lysophospholipase L2 (2-acylglycerophosphoethanolamine, n-C18:1) | 2-Acyl-sn-glycero-3-phosphoethanolamine (n-C18:1) + H2O => sn-Glycero-3-phosphoethanolamine + H+ + octadecenoate (n-C18:1) | cytosol | 3.1.1.5 | ECP02994833_RS03025 | -
LPLIPAL2G120: Lysophospholipase L2 (2-acylglycerophosphoglycerol, n-C12:0) | 2-Acyl-sn-glycero-3-phosphoglycerol (n-C12:0) + H2O => laurate + Glycerophosphoglycerol + H+ | cytosol | 3.1.1.5 | ECP02994833_RS03025 | -
LPLIPAL2G140: Lysophospholipase L2 (2-acylglycerophosphoglycerol, n-C14:0) | 2-Acyl-sn-glycero-3-phosphoglycerol (n-C14:0) + H2O => Glycerophosphoglycerol + H+ + tetradecanoate (n-C14:0) | cytosol | 3.1.1.5 | ECP02994833_RS03025 | -
LPLIPAL2G141: Lysophospholipase L2 (2-acylglycerophosphoglycerol, n-C14:1) | 2-Acyl-sn-glycero-3-phosphoglycerol (n-C14:1) + H2O => Glycerophosphoglycerol + H+ + tetradecenoate (n-C14:1) | cytosol | 3.1.1.5 | ECP02994833_RS03025 | -
LPLIPAL2G160: Lysophospholipase L2 (2-acylglycerophosphoglycerol, n-C16:0) | 2-Acyl-sn-glycero-3-phosphoglycerol (n-C16:0) + H2O => Glycerophosphoglycerol + H+ + Hexadecanoate (n-C16:0) | cytosol | 3.1.1.5 | ECP02994833_RS03025 | -
LPLIPAL2G161: Lysophospholipase L2 (2-acylglycerophosphoglycerol, n-C16:1) | 2-Acyl-sn-glycero-3-phosphoglycerol (n-C16:1) + H2O => Glycerophosphoglycerol + H+ + Hexadecenoate (n-C16:1) | cytosol | 3.1.1.5 | ECP02994833_RS03025 | -
LPLIPAL2G180: Lysophospholipase L2 (2-acylglycerophosphoglycerol, n-C18:0) | 2-Acyl-sn-glycero-3-phosphoglycerol (n-C18:0) + H2O => Glycerophosphoglycerol + H+ + octadecanoate (n-C18:0) | cytosol | 3.1.1.5 | ECP02994833_RS03025 | -
LPLIPAL2G181: Lysophospholipase L2 (2-acylglycerophosphoglycerol, n-C18:1) | 2-Acyl-sn-glycero-3-phosphoglycerol (n-C18:1) + H2O => Glycerophosphoglycerol + H+ + octadecenoate (n-C18:1) | cytosol | 3.1.1.5 | ECP02994833_RS03025 | -